One subsystem of iGC535_Benzene (abzuniga22/gem3), a genome-scale metabolic model of Nitrosomonas europaea: 4 reactions and 2 genes.

reaction | equation | compartment | EC | gene rule | PMID
3-hydroxybenzoyl-CoA thioesterase | H2O + 3-hydroxybenzoyl-CoA → CoA + 3-Hydroxybenzoate | cytosol | - | ALW85_RS04355 | -
Core oligosaccharide lipid A transport via ABC system (periplasm) | ATP [cytosol] + H2O [cytosol] + Core oligosaccharide lipid A [cytosol] → ADP [cytosol] + H+ [cytosol] + Phosphate [cytosol] + Core oligosaccharide lipid A [periplasm] | several | - | ALW85_RS12795 | -
Lipid (cold) A transport via ABC system (periplasm) | ATP [cytosol] + H2O [cytosol] + Cold adapted KDO(2)-lipid (A) [cytosol] → ADP [cytosol] + H+ [cytosol] + Phosphate [cytosol] + Cold adapted KDO(2)-lipid (A) [periplasm] | several | - | ALW85_RS12795 | -
Lipid A transport via ABC system (periplasm) | ATP [cytosol] + H2O [cytosol] + KDO(2)-lipid (A) [cytosol] → ADP [cytosol] + H+ [cytosol] + Phosphate [cytosol] + KDO(2)-lipid (A) [periplasm] | several | - | ALW85_RS12795 | -

Genes: ALW85_RS04355, ALW85_RS12795

Subsystem: Lipopolysaccharide Biosynthesis / Recycling